Cardiolipin Biosynthesis CL(i-13:0/a-17:0/i-14:0/a-13:0)[rac] (PW434202)

Organism: Mus musculus
Category: Metabolic
Propagated by homology from PW374167

Summary
Cardiolipin (CL) is an important component of the inner mitochondrial membrane where it constitutes about 20% of the total lipid composition. It is essential for the optimal function of numerous enzymes that are involved in mitochondrial energy metabolism (Wikipedia). Cardiolipin biosynthesis occurs mainly in the mitochondria, but there also exists an alternative synthesis route for CDP-diacylglycerol that takes place in the endoplasmic reticulum. This second route may supplement this pathway. All membrane-localized enzymes are coloured dark green in the image. First, dihydroxyacetone phosphate (or glycerone phosphate) from glycolysis is used by the cytosolic enzyme glycerol-3-phosphate dehydrogenase [NAD(+)] to synthesize sn-glycerol 3-phosphate. Second, the mitochondrial outer membrane enzyme glycerol-3-phosphate acyltransferase esterifies an acyl-group to the sn-1 position of sn-glycerol 3-phosphate to form 1-acyl-sn-glycerol 3-phosphate (lysophosphatidic acid or LPA). Third, the enzyme 1-acyl-sn-glycerol-3-phosphate acyltransferase converts LPA into phosphatidic acid (PA or 1,2-diacyl-sn-glycerol 3-phosphate) by esterifying an acyl-group to the sn-2 position of the glycerol backbone. PA is then transferred to the inner mitochondrial membrane to continue cardiolipin synthesis. Fourth, magnesium-dependent phosphatidate cytidylyltransferase catalyzes the conversion of PA into CDP-diacylglycerol. Fifth, CDP-diacylglycerol--glycerol-3-phosphate 3-phosphatidyltransferase synthesizes phosphatidylglycerophosphate (PGP). Sixth, phosphatidylglycerophosphatase and protein-tyrosine phosphatase dephosphorylates PGP to form phosphatidylglycerol (PG). Last, cardiolipin synthase catalyzes the synthesis of cardiolipin by transferring a phosphatidyl group from a second CDP-diacylglycerol to PG. It requires a divalent metal cation cofactor.

Reactions among these elements
1. Dihydroxyacetone phosphate + NADH => Glycerol 3-phosphate + NAD; enzyme: Glycerol-3-phosphate dehydrogenase [NAD(+)], cytoplasmic (Gpd1)
2. Isotridecanoyl-CoA + Glycerol 3-phosphate => Coenzyme A + LysoPA(i-13:0/0:0); enzyme: Glycerol-3-phosphate acyltransferase
3. LysoPA(i-13:0/0:0) + Anteisoheptadecanoyl-CoA => PA(i-13:0/a-17:0) + Coenzyme A; enzyme: 1-Acyl-sn-glycerol-3-phosphate acyltransferase epsilon
4. Cytidine triphosphate + PA(i-13:0/a-17:0) => Pyrophosphate + CDP-DG(i-13:0/a-17:0); enzyme: Phosphatidate cytidylyltransferase 2
5. CDP-DG(i-13:0/a-17:0) + Glycerol 3-phosphate => PGP(i-13:0/a-17:0) + Cytidine monophosphate; enzyme: CDP-diacylglycerol--glycerol-3-phosphate 3-phosphatidyltransferase, mitochondrial

Proteins
Glycerol-3-phosphate dehydrogenase [NAD(+)], cytoplasmic (Gpd1, P13707); Glycerol-3-phosphate dehydrogenase [NAD(+)], cytoplasmic (Gpd1, Q5DTS5); 1-Acyl-sn-glycerol-3-phosphate acyltransferase epsilon (Agpat5, Q9D1E8); 1-acyl-sn-glycerol-3-phosphate acyltransferase epsilon (Agpat5, Q8CGN6); Phosphatidate cytidylyltransferase 2 (Cds2, Q99L43); Phosphatidate cytidylyltransferase 2 (Cds2, Q6NSU1); CDP-diacylglycerol--glycerol-3-phosphate 3-phosphatidyltransferase, mitochondrial (Pgs1, Q8BHF7); CDP-diacylglycerol--glycerol-3-phosphate 3-phosphatidyltransferase, mitochondrial (Pgs1, Q8R4R7); Phosphatidylglycerophosphatase and protein-tyrosine phosphatase 1 (Ptpmt1, Q66GT5); Phosphatidylglycerophosphatase and protein-tyrosine phosphatase 1 (Ptpmt1, Q9D622); Glycerol-3-phosphate acyltransferase; Cardiolipin synthase

Genes in the diagram
Gpam, Crls1

Metabolites
Anteisoheptadecanoyl-CoA; CDP-DG(i-13:0/a-17:0); CDP-DG(i-14:0/a-13:0); Coenzyme A; Cytidine monophosphate; Cytidine triphosphate; Dihydroxyacetone phosphate; Glycerol 3-phosphate; Hydrogen Ion; Isotridecanoyl-CoA; LysoPA(i-13:0/0:0); NAD; NADH; PA(i-13:0/a-17:0); PG(16:0/16:0); PGP(i-13:0/a-17:0); Phosphate; Pyrophosphate; Water